A KEGG organism pathway
Organism: Rhizobium sp. N731 (Prokaryotes > Bacteria > Alphaproteobacteria > Rhizobium)
Derived from the reference map by orthology, which does not show that the pathway is active here.

Reaction sequence 1 (genes listed for only part of it)
Step 1: Acetyl-CoA => Pyruvate. Reaction R01196 or R10866. No gene is listed for this step.
Step 2: Pyruvate => Phosphoenolpyruvate. ATP + Pyruvate + Orthophosphate <=> AMP + Phosphoenolpyruvate + Diphosphate (R00206, EC 2.7.9.1). Catalysed by pyruvate, orthophosphate dikinase: ppdK (AMK02_CH01046).
Step 3: Phosphoenolpyruvate => Oxaloacetate. Reaction R00345. No gene is listed for this step.
  Alternative to steps 2-3: Pyruvate => Oxaloacetate. ATP + Pyruvate + HCO3- <=> ADP + Orthophosphate + Oxaloacetate (R00344, EC 6.4.1.1). Catalysed by pyruvate carboxylase: pyc (AMK02_CH04127).
Step 4: Oxaloacetate => (S)-Malate. (S)-Malate + NAD+ <=> Oxaloacetate + NADH + H+ (R00342, EC 1.1.1.37). Catalysed by malate dehydrogenase: mdh (AMK02_CH04018).
Step 5: (S)-Malate <=> Fumarate. (S)-Malate <=> Fumarate + H2O (R01082, EC 4.2.1.2). Catalysed by fumarate hydratase, class I: fumA (AMK02_CH02453); fumarate hydratase, class II: fumC (AMK02_CH02451).
Step 6: Fumarate <=> Succinate. Quinone + Succinate <=> Hydroquinone + Fumarate (R02164, EC 1.3.5.1). Catalysed by succinate dehydrogenase flavoprotein subunit: sdhA (AMK02_CH04022); succinate dehydrogenase iron-sulfur subunit: sdhB (AMK02_CH04021); succinate dehydrogenase cytochrome b subunit: sdhC (AMK02_CH04024); succinate dehydrogenase membrane anchor subunit: sdhD (AMK02_CH04023).
Step 7: Succinate => Succinyl-CoA. ATP + Succinate + CoA <=> ADP + Orthophosphate + Succinyl-CoA (R00405, EC 6.2.1.5). Catalysed by succinyl-CoA synthetase alpha subunit: sucD (AMK02_CH04016); succinyl-CoA synthetase beta subunit: sucC (AMK02_CH04017).
Step 8: Succinyl-CoA => 2-Oxoglutarate. Reaction R01197. No gene is listed for this step.
Step 9: 2-Oxoglutarate => Isocitrate. Isocitrate + NADP+ <=> 2-Oxoglutarate + CO2 + NADPH + H+ (R00267, EC 1.1.1.42). Catalysed by isocitrate dehydrogenase: icd (AMK02_CH02390).
Step 10: Isocitrate => cis-Aconitate. Isocitrate <=> cis-Aconitate + H2O (R01900, EC 4.2.1.3). Catalysed by aconitate hydratase: acnA (AMK02_CH04068).
Step 11: cis-Aconitate => Citrate. Citrate <=> cis-Aconitate + H2O (R01325, EC 4.2.1.3). Catalysed by aconitate hydratase: acnA.
Step 12: Citrate => (3S)-Citryl-CoA. Reaction R01322. No gene is listed for this step.
Step 13: (3S)-Citryl-CoA => Oxaloacetate + Acetyl-CoA. Reaction R00354. No gene is listed for this step.

Further reactions
  Acetyl-CoA => Malonyl-CoA. ATP + Acetyl-CoA + HCO3- <=> ADP + Orthophosphate + Malonyl-CoA (R00742, EC 6.4.1.2). Catalysed by acetyl-CoA carboxylase, biotin carboxylase subunit: accC-1 (AMK02_CH01934), accC-2 (AMK02_PB00273); acetyl-CoA carboxylase carboxyl transferase subunit alpha: accA (AMK02_CH03950); acetyl-CoA carboxylase carboxyl transferase subunit beta: accD (AMK02_CH00023); acetyl-CoA carboxylase biotin carboxyl carrier protein: accB-1 (AMK02_CH01935), accB-2 (AMK02_PB00274).
  (S)-Methylmalonyl-CoA => (R)-Methylmalonyl-CoA. (R)-Methylmalonyl-CoA <=> (S)-Methylmalonyl-CoA (R02765, EC 5.1.99.1). Catalysed by methylmalonyl-CoA/ethylmalonyl-CoA epimerase: AMK02_CH01658.
  (R)-Methylmalonyl-CoA <=> Succinyl-CoA (R00833, EC 5.4.99.2). Catalysed by methylmalonyl-CoA mutase: bhbA (AMK02_PA00143).
  Acetoacetyl-CoA => Acetyl-CoA. 2 Acetyl-CoA <=> CoA + Acetoacetyl-CoA (R00238, EC 2.3.1.9). Catalysed by acetyl-CoA C-acetyltransferase: fadA (AMK02_CH00592), phbA (AMK02_CH04144), AMK02_PB00085, vraB (AMK02_PD00015).
  Formate + Tetrahydrofolate => 10-Formyltetrahydrofolate. Tetrahydrofolate + Formate + ATP <=> ADP + Orthophosphate + 10-Formyltetrahydrofolate (R00943, EC 6.3.4.3). Catalysed by formate--tetrahydrofolate ligase: fhs (AMK02_CH03166).
  10-Formyltetrahydrofolate => 5,10-Methenyltetrahydrofolate. 5,10-Methenyltetrahydrofolate + H2O <=> 10-Formyltetrahydrofolate + H+ (R01655, EC 3.5.4.9). Catalysed by methylenetetrahydrofolate dehydrogenase (NADP+) / methenyltetrahydrofolate cyclohydrolase: folD (AMK02_CH00736).
  5,10-Methenyltetrahydrofolate => 5,10-Methylenetetrahydrofolate. 5,10-Methylenetetrahydrofolate + NADP+ <=> 5,10-Methenyltetrahydrofolate + NADPH (R01220, EC 1.5.1.5). Catalysed by methylenetetrahydrofolate dehydrogenase (NADP+) / methenyltetrahydrofolate cyclohydrolase: folD.
  5,10-Methylenetetrahydrofolate => 5-Methyltetrahydrofolate. 5-Methyltetrahydrofolate + NAD+ <=> 5,10-Methylenetetrahydrofolate + NADH + H+ (R07168, EC 1.5.1.54). Catalysed by methylenetetrahydrofolate reductase (NADH): metF (AMK02_CH02970).
  Acetyl phosphate <=> Acetate. ATP + Acetate <=> ADP + Acetyl phosphate (R00315, EC 2.7.2.1). Catalysed by acetate kinase: ackA (AMK02_CH03544).
  Acetate => Acetyl-CoA. ATP + Acetate + CoA <=> AMP + Diphosphate + Acetyl-CoA (R00235, EC 6.2.1.1). Catalysed by acetyl-CoA synthetase: AMK02_CH03881, acsA (AMK02_CH04248).

This pathway is Carbon fixation pathways in prokaryotes - Rhizobium sp. N731.
KEGG pathway rhx00720
Class: Metabolism > Energy metabolism

Carbon fixation is an important pathway for autotrophs living in various environments. Plants and cyanobacteria fix CO2 as organic compounds using solar energy mainly by the reductive pentose phosphate cycle (also called Calvin cycle, Calvin-Benson cycle, or Calvin-Benson-Bassham cycle). There are, at least, five additional carbon fixation pathways known to exist in autotrophic bacteria and archaea, which differ in reducing compounds, energy source, and oxygen sensitivity of enzymes. (i) The reductive citric acid cycle (Arnon-Buchanan cycle) is found in microaerophiles and anaerobes, such as green sulfur bacteria. In one complete turn of this cycle, four molecules of CO2 are fixed by the enzymes that are sensitive to oxygen, resulting in the production of one molecule of oxaloacetate, which is itself an intermediate of the cycle. (ii) The reductive acetyl-CoA pathway (Wood-Ljungdahl pathway) is found in strictly anaerobic bacteria and archaea (Proteobacteria, Planctomycetes, Spirochaetes, and Euryarchaeota), some of which are methane-forming. A bifunctional enzyme, carbon monoxide dehydrogenase/acetyl-CoA synthase, catalyzes the reactions from CO2 to CO and from CO2 to a methyl group, and then to generate acetyl-CoA. (iii) The 3-hydroxypropionate bicycle is found in some green non-sulphur bacteria of the family Chloroflexaceae. In one complete turn of this bicycle, three molecules of bicarbonate are converted into one molecule of pyruvate. In addition, this bicycle provides the secondary benefit of useful intermediates for biosynthesis: acetyl-CoA, glyoxylate, and succinyl-CoA. (iv) The hydroxypropionate-hydroxybutyrate cycle is found in aerobic Crenarchaeota, Acidianus, Metallosphaera, and Sulfolobales. Some of the intermediates and the carboxylation reactions are the same as in the 3-hydroxypropionate bicycle. One complete turn of this cycle generates two molecules of acetyl-CoA, one of which is reutilized in the the cycle and the other is removed for cell material biosynthesis. (v) The dicarboxylate-hydroxybutyrate cycle was named after its intermediates: succinate (a kind of dicarboxylate) and hydroxybutyrate. This cycle has been found only in Ignicoccus hospitals, a strictly anaerobic hyperthermophilic archaea. Recent genome study suggests that this cycle may exist in Desulfurococcales (to which Ignicoccus belongs) and Thermoproteales (a taxon close to the origin of archaea). The first half of the cycle, from acetyl-CoA to succinate-CoA, corresponds to the reductive citric acid cycle and the latter half of the cycle, from succinate-CoA to two molecules of acetyl-CoA, corresponds to the hydroxypropionate-hydroxybutyrate cycle.
